Pentose Phosphate Pathway in an organism or community that the file does not name
Subsystem of iEC042_1314 (pascalaldo/bigg_models_data), a genome-scale metabolic model of an organism or community that the file does not name. It holds 12 reactions and 12 genes.

- D-Glucose 6-phosphate + Nicotinamide adenine dinucleotide phosphate ⇌ H+ + Nicotinamide adenine dinucleotide phosphate - reduced + 6-phospho-D-glucono-1,5-lactone in the cytosol. glucose 6-phosphate dehydrogenase (EC 1.1.1.363, 1.1.1.49), encoded by EC042_2019.
- H2O + 6-phospho-D-glucono-1,5-lactone → 6-Phospho-D-gluconate + H+ in the cytosol. 6-phosphogluconolactonase (EC 3.1.1.31), encoded by EC042_0786.
- 6-Phospho-D-gluconate → 2-Dehydro-3-deoxy-D-gluconate 6-phosphate + H2O in the cytosol. 6-phosphogluconate dehydratase (EC 4.2.1.12), encoded by EC042_2018.
- 2-Dehydro-3-deoxy-D-gluconate 6-phosphate → Glyceraldehyde 3-phosphate + Pyruvate in the cytosol. 2-dehydro-3-deoxy-phosphogluconate aldolase (EC 4.1.2.14, 4.1.2.55), encoded by EC042_2017.
- Sedoheptulose 7-phosphate + Glyceraldehyde 3-phosphate ⇌ D-Fructose 6-phosphate + D-Erythrose 4-phosphate in the cytosol. transaldolase (EC 2.2.1.2), encoded by EC042_2663 or EC042_0009.
- Sedoheptulose 1,7-bisphosphate ⇌ D-Erythrose 4-phosphate + Dihydroxyacetone phosphate in the cytosol. Sedoheptulose 1,7-bisphosphate D-glyceraldehyde-3-phosphate-lyase (EC 4.1.2, 4.1.2.13), encoded by EC042_3134.
- D-Xylulose 5-phosphate + D-Erythrose 4-phosphate ⇌ Glyceraldehyde 3-phosphate + D-Fructose 6-phosphate in the cytosol. transketolase (EC 2.2.1.1), encoded by EC042_2664.
- D-Xylulose 5-phosphate + alpha-D-Ribose 5-phosphate ⇌ Sedoheptulose 7-phosphate + Glyceraldehyde 3-phosphate in the cytosol. transketolase (EC 2.2.1.1), encoded by EC042_2664.
- Sedoheptulose 7-phosphate + ATP → ADP + Sedoheptulose 1,7-bisphosphate + H+ in the cytosol. phosphofructokinase (s7p) (EC 2.7.1, 2.7.1.11), encoded by EC042_4290.
- 6-Phospho-D-gluconate + Nicotinamide adenine dinucleotide phosphate → D-Ribulose 5-phosphate + CO2 + Nicotinamide adenine dinucleotide phosphate - reduced in the cytosol. phosphogluconate dehydrogenase (EC 1.1.1.351, 1.1.1.44), encoded by EC042_2272.
- D-Ribulose 5-phosphate ⇌ D-Xylulose 5-phosphate in the cytosol. ribulose 5-phosphate 3-epimerase (EC 5.1.3.1), encoded by EC042_3647.
- alpha-D-Ribose 5-phosphate ⇌ D-Ribulose 5-phosphate in the cytosol. ribose-5-phosphate isomerase (EC 5.3.1.6), encoded by EC042_3124.

Genes: EC042_2017, EC042_2018, EC042_3134, EC042_2019, EC042_2272, EC042_4290, EC042_0786, EC042_3647, EC042_3124, EC042_2663, EC042_0009, EC042_2664